One subsystem of SRR9220304.asm1 (Gibbons-Lab/2021_microbiome_course_data), a genome-scale metabolic model of an organism or community that the file does not name: 4 reactions and 2 genes.
The model file names no subsystems; reactions are grouped by the subsystem or pathway that their identifiers have in BiGG, VMH, KEGG or MetaCyc, so a group may be only a fragment of its pathway.

- ATP [cytosol] + Chloramphenicol [cytosol] + H2O [cytosol] -> ADP [cytosol] + Chloramphenicol [extracellular space] + H+ [cytosol] + Phosphate [cytosol]. Chloramphenicol extrusion via ABC system, encoded by k141_71_45.
- Formaldehyde [cytosol] + H+ [periplasm] -> Formaldehyde [periplasm] + H+ [cytosol]. Formaldehyde extrusion  pp, encoded by k141_27_8.
- H+ [periplasm] + Indole 3 acetate [cytosol] -> H+ [cytosol] + Indole 3 acetate [periplasm]. Indole 3 acetic acid export  periplasm, no gene assigned.
- ATP [cytosol] + H2O [cytosol] + Phenylethyl alcohol [cytosol] -> ADP [cytosol] + H+ [cytosol] + Phenylethyl alcohol [extracellular space] + Phosphate [cytosol]. Phenylethanol extrusiont via ABC system, encoded by k141_71_45.

Genes: k141_71_45, k141_27_8

Subsystem: Transport, solvent extrusion